Alanine, aspartate and glutamate metabolism - Chlamydia trachomatis L2/434/Bu(i)
KEGG pathway ctli00250
Organism: Chlamydia trachomatis L2/434/Bu(i) (Prokaryotes > Bacteria > Chlamydiota > Chlamydia)
Genes are placed on KEGG's reference pathway by orthology. The organism may not use every step.
Only part of this genome's gene assignments is listed here.
Class: Metabolism > Amino acid metabolism

## Reactions
- L-Glutamine => D-Glucosamine 6-phosphate. L-Glutamine + D-Fructose 6-phosphate <=> L-Glutamate + D-Glucosamine 6-phosphate (R00768, EC 2.6.1.16). Catalysed by glutamine---fructose-6-phosphate transaminase (isomerizing): CTLINITIAL_01010.
- L-Aspartate <=> Oxaloacetate. L-Aspartate + 2-Oxoglutarate <=> Oxaloacetate + L-Glutamate (R00355, EC 2.6.1.1). Catalysed by aspartate aminotransferase: CTLINITIAL_00025.
